Nitrogen cycle - Alteromonas pelagimontana
KEGG pathway apel01310
Organism: Alteromonas pelagimontana (Prokaryotes > Bacteria > other Gammaproteobacteria > Alteromonas)
The steps and any description are KEGG's general ones. This genome's genes are matched to them by orthology.
Class: Pathway map

[Assimilatory nitrate reduction, nitrate => ammonia (module M00531, partly present)]
1. Nitrate => Nitrite. Nitrite + Acceptor + H2O <=> Nitrate + Reduced acceptor (R00798, EC 1.7.99.-). Catalysed by assimilatory nitrate reductase catalytic subunit: CA267_005900.
2. Nitrite => Ammonia. Ammonia + 3 NAD+ + 2 H2O <=> Nitrite + 3 NADH + 3 H+ (R00787, EC 1.7.1.15). Catalysed by nitrite reductase (NADH) large subunit: nirB (CA267_005910); nitrite reductase (NADH) small subunit: nirD (CA267_005905).
